One subsystem of Model Exported from COBRA Toolbox (emilpaulitz/PCM), a genome-scale metabolic model of an organism or community that the file does not name: 4 reactions and 4 genes.

- H2O, water + 2 Adenosine 5-triphosphate + Glutamine + Bicarbonate + 3.20594 prot_G00399 + 1.25618 prot_G00702 → 2 Adenosine 5-diphosphate + Orthophosphate + Glutamate + 2 H+, proton + Carbamoyl phosphate in the chloroplast. CBP synthase (EC 6.3.5.5), encoded by ATJea_1G36610 and ATJea_3G36750. Rhea 18633, 18634; KEGG R00575; MetaNetX MNXR96485.
- Adenosine 5-triphosphate + Glutamate + Ammonia + 1.55063 prot_G01569 → Adenosine 5-diphosphate + Orthophosphate + Glutamine + H+, proton in the chloroplast. Gln synthetase (EC 6.3.1.2), encoded by ATJea_5G35950. Rhea 16169, 16170; KEGG R00253; MetaNetX MNXR100024.
- L-Ornithine + Carbamoyl phosphate + 0.0126741 prot_G00188 → Orthophosphate + L-Citrulline in the chloroplast. Carbamoyl-phosphate:L-ornithine carbamoyltransferase (EC 2.1.3.3), encoded by ATJea_1G67630. Rhea 19513, 19514; KEGG R01398; MetaNetX MNXR102137.
- Orthophosphate + L-Citrulline + 0.105617 prot_G00188 → L-Ornithine + Carbamoyl phosphate in the chloroplast. Carbamoyl-phosphate:L-ornithine carbamoyltransferase (reversible) (EC 2.1.3.3), encoded by ATJea_1G67630. Rhea 19513, 19514; KEGG R01398; MetaNetX MNXR102137.

Genes: ATJea_1G36610, ATJea_3G36750, ATJea_5G35950, ATJea_1G67630

Subsystem: MetaCyc:ornithine-citrulline shuttle